Path2Models BMID000000141916: Butirosin and neomycin biosynthesis
Organism: Neisseria meningitidis serogroup A / serotype 4A (strain Z2491)
3 reactions and 3 genes.
The model assigns no subsystems; reactions are grouped by the KEGG pathway of their KEGG reaction, so a group may be only a fragment of its pathway. Arrows are two-way because the pipeline did not curate directions.

- H(+) + beta-D-glucose 6-phosphate(2-) + ADP <-> ATP + D-glucopyranose in the intracellular. ATP:D-glucose 6-phosphotransferase (EC 2.7.1.1, 2.7.1.2), encoded by NMA1607.
- 2 H(+) + flavin mononucleotide + NADPH <-> FMNH2 + NADP(+) in the intracellular. FMNH2:NADP+ oxidoreductase (EC 1.5.1.-, 1.5.1.29, 1.5.1.38, 1.5.1.39), encoded by MetaCyc_GI3Q_939_MONOMER.
- 2 H(+) + NADH(2-) + flavin mononucleotide <-> FMNH2 + NAD(+) in the intracellular. FMNH2:NAD+ oxidoreductase (EC 1.5.1.-, 1.5.1.29, 1.5.1.39, 1.5.1.41, 1.5.1.42), encoded by MetaCyc_GI3Q_577_MONOMER.

Genes: NMA1607, MetaCyc_GI3Q_939_MONOMER, MetaCyc_GI3Q_577_MONOMER